Lactobacillus odoratitofui DSM 19909 = JCM 15043 (Tjmoutinho/Lactobacillus): Reactions with no subsystem (part 2 of 2)
Organism: Secundilactobacillus odoratitofui DSM 19909 = JCM 15043
292 reactions and 308 genes.

147. CDP-diacylglycerol synthetase (n-C14:1), EC 2.7.7.41
   CTP + 1,2-ditetradec-7-enoyl-sn-glycerol 3-phosphate ⇌ PPi + H+ + CDP-1,2-ditetradec-7-enoylglycerol  (cytosol)
   Genes: 1423776_._3_._peg_._2318 or 1423776_._3_._peg_._2319

148. rxn03185, EC 2.4.99.8
   CMP-N-acetylneuraminate + GD1a ⇌ CMP + H+ + GT1b  (cytosol)
   Genes: 1423776_._3_._peg_._1224 or 1423776_._3_._peg_._1225

149. rxn02687, EC 1.1.1.379, 1.2.1.-
   NAD + (R)-Mandelate ⇌ NADH + H+ + Benzoylformate  (cytosol)
   Genes: 1423776_._3_._peg_._3805 or 1423776_._3_._peg_._3806

150. ATP:sedoheptulose 1-phosphotransferase, EC 2.7.1.3
   ATP + Volemulose ⇌ ADP + Sedoheptulose 1-phosphate  (cytosol)
   Genes: 1423776_._3_._peg_._2033 or 1423776_._3_._peg_._2034

151. reduced-riboflavin:NAD+ oxidoreductase, EC 1.5.1.30, 1.5.1.41
   NADH + 2 H+ + Riboflavin ⇌ NAD + Reduced riboflavin  (cytosol)
   Genes: 1423776_._3_._peg_._1217 or 1423776_._3_._peg_._1218 or 1423776_._3_._peg_._3380

152. NAD kinase (dTTP), EC 2.7.1.23
   NAD + TTP ⇌ NADP + H+ + dTDP  (cytosol)
   Genes: 1423776_._3_._peg_._2519

153. methionyl aminopeptidase
   H2O + gly-pro-L → Glycine + L-Proline  (cytosol)
   Genes: (1423776_._3_._peg_._1051 or 1423776_._3_._peg_._1818) or (1423776_._3_._peg_._1212 or 1423776_._3_._peg_._1586)

154. FACOAL150(anteiso), EC 6.2.1.3
   ATP + CoA + fa4 → PPi + AMP + fa4coa  (cytosol)
   Genes: 1423776_._3_._peg_._2537

155. lactate oxidation, EC 1.1.2.3
   L-Lactate + Ubiquinone-8 → Pyruvate + Ubiquinol-8  (cytosol)
   Genes: 1423776_._3_._peg_._1504 or 1423776_._3_._peg_._1843 or 1423776_._3_._peg_._358 or 1423776_._3_._peg_._3780 or 1423776_._3_._peg_._3781 or 1423776_._3_._peg_._3881 or 1423776_._3_._peg_._3882

156. isopentadecanoyl-Diacylglycerol kinase, EC 2.7.1.107
   ATP + 1,2-Diisopentadecanoyl-sn-glycerol ⇌ ADP + 1,2-diisopentadecanoyl-sn-glycerol 3-phosphate  (cytosol)
   Genes: 1423776_._3_._peg_._2237

157. isopentadecanoyl-phosphatidate cytidylyltransferase, EC 2.7.7.41
   CTP + 1,2-diisopentadecanoyl-sn-glycerol 3-phosphate ⇌ PPi + H+ + CDP-1,2-diisopentadecanoylglycerol  (cytosol)
   Genes: 1423776_._3_._peg_._2318 or 1423776_._3_._peg_._2319

158. Biuret amidohydrolase, EC 3.5.1.84
   H2O + H+ + Biuret ⇌ CO2 + NH3 + Urea  (cytosol)
   Genes: 1423776_._3_._peg_._2424 or 1423776_._3_._peg_._669

159. D-ribose aldose-ketose-isomerase, EC 5.3.1.20
   D-Ribose ⇌ D-Ribulose  (cytosol)
   Genes: 1423776_._3_._peg_._148

160. diacylglycerol kinase (n-C18:1), EC 2.7.1.107
   ATP + 1,2-Diacyl-sn-glycerol dioctadec-11-enoyl ⇌ ADP + 1,2-dioctadec-11-enoyl-sn-glycerol 3-phosphate  (cytosol)
   Genes: 1423776_._3_._peg_._2237

161. CDP-diacylglycerol synthetase (n-C18:1), EC 2.7.7.41
   CTP + 1,2-dioctadec-11-enoyl-sn-glycerol 3-phosphate ⇌ PPi + H+ + CDP-1,2-dioctadec-11-enoylglycerol  (cytosol)
   Genes: 1423776_._3_._peg_._2318 or 1423776_._3_._peg_._2319

162. diacylglycerol kinase (n-C16:0), EC 2.7.1.107
   ATP + 1,2-Diacyl-sn-glycerol dihexadecanoyl ⇌ ADP + 1,2-dihexadecanoyl-sn-glycerol 3-phosphate  (cytosol)
   Genes: 1423776_._3_._peg_._2237

163. CDP-diacylglycerol synthetase (n-C16:0), EC 2.7.7.41
   CTP + 1,2-dihexadecanoyl-sn-glycerol 3-phosphate ⇌ PPi + H+ + CDP-1,2-dihexadecanoylglycerol  (cytosol)
   Genes: 1423776_._3_._peg_._2318 or 1423776_._3_._peg_._2319

164. 14-methyl-trans-pentadec-2-enoyl-ACP:NAD+ oxidoreductase (A-specific), EC 1.3.1.0
   NADH + H+ + 14-methyl-trans-pentadec-2-enoyl-ACP → NAD + 14-methyl-pentadecanoyl-ACP  (cytosol)
   Genes: 1423776_._3_._peg_._755 or 1423776_._3_._peg_._756

165. Undecaprenyl-diphospho-N-acetylmuramoyl-(N-acetylglucosamine)-, EC 6.3.1.2
   ATP + NH3 + Undecaprenyl-diphospho-N-acetylmuramoyl-(N-acetylglucosamine)-L-alanyl-D-glutamyl-L-lysyl-D-alanyl-D-alanine → ADP + Phosphate + H+ + Undecaprenyl-diphospho-N-acetylmuramoyl-(N-acetylglucosamine)-L-alanyl-D-glutaminyl-L-lysyl-D-alanyl-D-alanine  (cytosol)
   Genes: 1423776_._3_._peg_._1178

166. 10-methyl-trans-undec-2-enoyl-ACP:NAD+ oxidoreductase (A-specific), EC 1.3.1.0
   NADH + H+ + 10-methyl-trans-undec-2-enoyl-ACP → NAD + 10-methyl-undecanoyl-ACP  (cytosol)
   Genes: 1423776_._3_._peg_._755 or 1423776_._3_._peg_._756

167. 10-methyl-undecanoyl-ACP:malonyl-[acyl-carrier-protein] C-acyltransferase (decarboxylating), EC 2.3.1.0
   Malonyl-acyl-carrierprotein- + 10-methyl-undecanoyl-ACP → CO2 + ACP + 12-methyl-3-oxo-tridecanoyl-ACP  (cytosol)
   Genes: (1423776_._3_._peg_._1193 or 1423776_._3_._peg_._1194) and 1423776_._3_._peg_._1201

168. 6-methyl-trans-hept-2-enoyl-ACP:NAD+ oxidoreductase (A-specific), EC 1.3.1.0
   NADH + H+ + 6-methyl-trans-hept-2-enoyl-ACP → NAD + 6-methyl-heptanoyl-ACP  (cytosol)
   Genes: 1423776_._3_._peg_._755 or 1423776_._3_._peg_._756

169. 6-methyl-heptanoyl-ACP:malonyl-[acyl-carrier-protein] C-acyltransferase (decarboxylating), EC 2.3.1.0
   Malonyl-acyl-carrierprotein- + 6-methyl-heptanoyl-ACP → CO2 + ACP + 8-methyl-3-oxo-nonanoyl-ACP  (cytosol)
   Genes: (1423776_._3_._peg_._1193 or 1423776_._3_._peg_._1194) and 1423776_._3_._peg_._1201

170. guanylate kinase (GMP:dATP)
   H+ + dATP + GMP ⇌ GDP + dADP  (cytosol)
   Genes: 1423776_._3_._peg_._1233 or 1423776_._3_._peg_._1234 or 1423776_._3_._peg_._1235

171. rxn03282, EC 1.1.1.1
   NAD + 5beta-Cholestane-3alpha,7alpha,26-triol ⇌ NADH + H+ + 3alpha,7alpha-Dihydroxy-5beta-cholestan-26-al  (cytosol)
   Genes: 1423776_._3_._peg_._1134 or 1423776_._3_._peg_._1368 or 1423776_._3_._peg_._559 or 1423776_._3_._peg_._73 or 1423776_._3_._peg_._74 or 1423776_._3_._peg_._948

172. RNA transcription
   → RNA transcription  (cytosol)
   Genes: (1423776_._3_._peg_._2123 or 1423776_._3_._peg_._2124 or 1423776_._3_._peg_._2125 or 1423776_._3_._peg_._2126) and (1423776_._3_._peg_._2127 or 1423776_._3_._peg_._2128) and (1423776_._3_._peg_._2216 or 1423776_._3_._peg_._2217) and (1423776_._3_._peg_._2307 or 1423776_._3_._peg_._2308 or 1423776_._3_._peg_._2309) and (1423776_._3_._peg_._2797 or 1423776_._3_._peg_._2798) and 1423776_._3_._peg_._1262 and 1423776_._3_._peg_._2163 and 1423776_._3_._peg_._2795 and 1423776_._3_._peg_._3485

173. N-Methylhexanamide amidohydrolase, EC 3.5.1.39
   H2O + N-Methylhexanamide ⇌ Methanamine + Hexanoate  (cytosol)
   Genes: 1423776_._3_._peg_._2954

174. alpha-D-Hexose 1-phosphate 1,6-phosphomutase, EC 5.4.2.2
   alpha-D-Hexose 1-phosphate ⇌ alpha-D-Hexose 6-phosphate  (cytosol)
   Genes: 1423776_._3_._peg_._1813 or 1423776_._3_._peg_._837

175. Acetyl-CoA:maltose O-acetyltransferase, EC 2.3.1.79
   Acetyl-CoA + Maltose → CoA + Acetyl-maltose  (cytosol)
   Genes: 1423776_._3_._peg_._1803 or 1423776_._3_._peg_._1804

176. aminopeptidase, EC 3.4.13.18
   H2O + Ala-Leu → L-Alanine + L-Leucine  (cytosol)
   Genes: (1423776_._3_._peg_._1051 or 1423776_._3_._peg_._1818) or (1423776_._3_._peg_._1212 or 1423776_._3_._peg_._1586)

177. isotetradecanoyl-lipoteichoic acid synthesis (n=24), linked, unsubstituted, EC 2.7.8.12
   24 CDPglycerol + Diglucosyl-1,2 diisotetradecanoylglycerol ⇌ 24 CMP + 24 H+ + Isotetradecanoyllipoteichoic acid (n=24), linked, unsubstituted  (cytosol)
   Genes: 1423776_._3_._peg_._2257 or 1423776_._3_._peg_._2258

178. isotetradecanoyl-lipoteichoic acid synthesis (n=24), unlinked, D-alanine substituted
   24 ATP + 24 D-Alanine + Isotetradecanoyllipoteichoic acid (n=24), linked, unsubstituted → 24 PPi + 24 AMP + 48 H+ + Isotetradecanoyllipoteichoic acid (n=24), linked, D-alanine substituted  (cytosol)
   Genes: 1423776_._3_._peg_._600 or 1423776_._3_._peg_._601

179. isotetradecanoyl-lipoteichoic acid synthesis (n=24), linked, glucose substituted, EC 2.4.1.52
   24 UDP-glucose + Isotetradecanoyllipoteichoic acid (n=24), linked, unsubstituted ⇌ 24 UDP + Isotetradecanoyllipoteichoic acid (n=24), linked, glucose substituted  (cytosol)
   Genes: 1423776_._3_._peg_._3668

180. Secondary_alcohol:NAD+ oxidoreductase, EC 1.1.1.1
   NAD + Secondary alcohol ⇌ NADH + H+ + Ketone  (cytosol)
   Genes: 1423776_._3_._peg_._1134 or 1423776_._3_._peg_._1368 or 1423776_._3_._peg_._559 or 1423776_._3_._peg_._73 or 1423776_._3_._peg_._74 or 1423776_._3_._peg_._948

181. FACOAL170(anteiso), EC 6.2.1.3
   ATP + CoA + fa12 → PPi + AMP + fa12coa  (cytosol)
   Genes: 1423776_._3_._peg_._2537

182. Protein biosynthesis
   → Protein biosynthesis  (cytosol)
   Genes: (1423776_._3_._peg_._1075 or 1423776_._3_._peg_._1076 or 1423776_._3_._peg_._1077) and (1423776_._3_._peg_._1117 or 1423776_._3_._peg_._1118) and (1423776_._3_._peg_._1151 or 1423776_._3_._peg_._1152) and (1423776_._3_._peg_._1239 or 1423776_._3_._peg_._1240) and (1423776_._3_._peg_._1343 or 1423776_._3_._peg_._2151) and (1423776_._3_._peg_._2113 or 1423776_._3_._peg_._2114) and (1423776_._3_._peg_._2138 or 1423776_._3_._peg_._2139) and (1423776_._3_._peg_._2149 or 1423776_._3_._peg_._2150) and (1423776_._3_._peg_._2226 or 1423776_._3_._peg_._2227) and (1423776_._3_._peg_._2228 or 1423776_._3_._peg_._2229) and (1423776_._3_._peg_._2483 or 1423776_._3_._peg_._2484) and (1423776_._3_._peg_._2610 or 1423776_._3_._peg_._2611 or 1423776_._3_._peg_._2612) and (1423776_._3_._peg_._2697 or 1423776_._3_._peg_._2698 or 1423776_._3_._peg_._2699 or 1423776_._3_._peg_._2700 or 1423776_._3_._peg_._2701 or 1423776_._3_._peg_._2702 or 1423776_._3_._peg_._2703) and (1423776_._3_._peg_._2974 or 1423776_._3_._peg_._2975 or 1423776_._3_._peg_._2976 or 1423776_._3_._peg_._2977) and (1423776_._3_._peg_._3185 or 1423776_._3_._peg_._3186) and (1423776_._3_._peg_._3187 or 1423776_._3_._peg_._3188) and (1423776_._3_._peg_._3199 or 1423776_._3_._peg_._3200) and (1423776_._3_._peg_._3432 or 1423776_._3_._peg_._3433) and (1423776_._3_._peg_._3686 or 1423776_._3_._peg_._3687) and (1423776_._3_._peg_._3699 or 1423776_._3_._peg_._3700) and (1423776_._3_._peg_._3868 or 1423776_._3_._peg_._3869) and (1423776_._3_._peg_._798 or 1423776_._3_._peg_._799 or 1423776_._3_._peg_._800) and 1423776_._3_._peg_._1120 and 1423776_._3_._peg_._1121 and 1423776_._3_._peg_._1133 and 1423776_._3_._peg_._1150 and 1423776_._3_._peg_._1168 and 1423776_._3_._peg_._1208 and 1423776_._3_._peg_._1210 and 1423776_._3_._peg_._1276 and 1423776_._3_._peg_._1281 and 1423776_._3_._peg_._2131 and 1423776_._3_._peg_._2132 and 1423776_._3_._peg_._2135 and 1423776_._3_._peg_._2136 and 1423776_._3_._peg_._2137 and 1423776_._3_._peg_._2140 and 1423776_._3_._peg_._2141 and 1423776_._3_._peg_._2142 and 1423776_._3_._peg_._2143 and 1423776_._3_._peg_._2144 and 1423776_._3_._peg_._2145 and 1423776_._3_._peg_._2146 and 1423776_._3_._peg_._2147 and 1423776_._3_._peg_._2148 and 1423776_._3_._peg_._2152 and 1423776_._3_._peg_._2153 and 1423776_._3_._peg_._2154 and 1423776_._3_._peg_._2155 and 1423776_._3_._peg_._2156 and 1423776_._3_._peg_._2157 and 1423776_._3_._peg_._2161 and 1423776_._3_._peg_._2162 and 1423776_._3_._peg_._2164 and 1423776_._3_._peg_._2174 and 1423776_._3_._peg_._2175 and 1423776_._3_._peg_._2250 and 1423776_._3_._peg_._2270 and 1423776_._3_._peg_._2271 and 1423776_._3_._peg_._2329 and 1423776_._3_._peg_._2394 and 1423776_._3_._peg_._2395 and 1423776_._3_._peg_._2608 and 1423776_._3_._peg_._2609 and 1423776_._3_._peg_._2987 and 1423776_._3_._peg_._3201 and 1423776_._3_._peg_._3465 and 1423776_._3_._peg_._3469 and 1423776_._3_._peg_._3471 and 1423776_._3_._peg_._3483 and 1423776_._3_._peg_._3735 and 1423776_._3_._peg_._3862 and 1423776_._3_._peg_._787

183. isohexadecanoyl-Diacylglycerol kinase, EC 2.7.1.107
   ATP + 1,2-Diisohexadecanoyl-sn-glycerol ⇌ ADP + 1,2-diisohexadecanoyl-sn-glycerol 3-phosphate  (cytosol)
   Genes: 1423776_._3_._peg_._2237

184. isohexadecanoyl-phosphatidate cytidylyltransferase, EC 2.7.7.41
   CTP + 1,2-diisohexadecanoyl-sn-glycerol 3-phosphate ⇌ PPi + H+ + CDP-1,2-diisohexadecanoylglycerol  (cytosol)
   Genes: 1423776_._3_._peg_._2318 or 1423776_._3_._peg_._2319

185. fatty-acid--CoA ligase (hexadecenoate), peroxisomal
   ATP + CoA + hexadecenoate → PPi + AMP + Hexadecenoyl-CoA  (cytosol)
   Genes: 1423776_._3_._peg_._2537

186. UDPglucosamine 4-epimerase, EC 5.1.3.16
   UDP-glucosamine ⇌ UDP-galactosamine  (cytosol)
   Genes: 1423776_._3_._peg_._1837

187. citrate oxaloacetate-lyase (forming acetate from the pro-S carboxymethyl group of citrate), EC 4.1.3.6
   Citrate ⇌ Acetate + Oxaloacetate  (cytosol)
   Genes: 1423776_._3_._peg_._1856 or 1423776_._3_._peg_._1857 or 1423776_._3_._peg_._1855

188. ATP:erythritol 4-phosphotransferase, EC 2.7.1.27
   ATP + Phycite ⇌ ADP + D-Erythritol 4-phosphate  (cytosol)
   Genes: 1423776_._3_._peg_._1286 or 1423776_._3_._peg_._1287 or 1423776_._3_._peg_._295 or 1423776_._3_._peg_._296

189. 3-Oxooctodecanoyl-ACP:malonyl-[acyl-carrier-protein] C-acyltransferase (decarboxylating), EC 2.3.1.0
   hexadecanoyl-acp + Malonyl-acyl-carrierprotein- → CO2 + ACP + 3-Oxooctodecanoyl-ACP  (cytosol)
   Genes: (1423776_._3_._peg_._1193 or 1423776_._3_._peg_._1194) and 1423776_._3_._peg_._1201

190. rxn04132
   H2O + 5-Hydroxyisourate → CO2 + H+ + (R)-Allantoin  (cytosol)

191. L-Lactate dehydrogenase (menaquinone), EC 1.1.2.3
   L-Lactate + Menaquinone 8 → Pyruvate + Menaquinol 8  (cytosol)
   Genes: 1423776_._3_._peg_._1504 or 1423776_._3_._peg_._1843 or 1423776_._3_._peg_._358 or 1423776_._3_._peg_._3780 or 1423776_._3_._peg_._3781 or 1423776_._3_._peg_._3881 or 1423776_._3_._peg_._3882

192. ATP:viomycin O-phosphotransferase, EC 2.7.1.103
   ATP + Viomycin ⇌ ADP + H+ + O-Phosphoviomycin  (cytosol)
   Genes: 1423776_._3_._peg_._2237

193. anteisopentadecanoyl-Diacylglycerol kinase, EC 2.7.1.107
   ATP + 1,2-Dianteisopentadecanoyl-sn-glycerol ⇌ ADP + 1,2-dianteisopentadecanoyl-sn-glycerol 3-phosphate  (cytosol)
   Genes: 1423776_._3_._peg_._2237

194. anteisopentadecanoyl-phosphatidate cytidylyltransferase, EC 2.7.7.41
   CTP + 1,2-dianteisopentadecanoyl-sn-glycerol 3-phosphate ⇌ PPi + H+ + CDP-1,2-dianteisopentadecanoylglycerol  (cytosol)
   Genes: 1423776_._3_._peg_._2318 or 1423776_._3_._peg_._2319

195. trehalose 6-phosphate:phosphate b-D-glucosyltransferase, EC 2.4.1.216
   Phosphate + Trehalose 6-phosphate ⇌ D-glucose-6-phosphate + beta-D-Glucose 1-phosphate  (cytosol)
   Genes: 1423776_._3_._peg_._838 or 1423776_._3_._peg_._839

196. anteisopentadecanoyl-lipoteichoic acid synthesis (n=24), linked, unsubstituted, EC 2.7.8.12
   24 CDPglycerol + Diglucosyl-1,2 dianteisopentadecanoylglycerol ⇌ 24 CMP + 24 H+ + Anteisopentadecanoyllipoteichoic acid (n=24), linked, unsubstituted  (cytosol)
   Genes: 1423776_._3_._peg_._2257 or 1423776_._3_._peg_._2258

197. anteisopentadecanoyl-lipoteichoic acid synthesis (n=24), linked, glucose substituted, EC 2.4.1.52
   24 UDP-glucose + Anteisopentadecanoyllipoteichoic acid (n=24), linked, unsubstituted ⇌ 24 UDP + Anteisopentadecanoyllipoteichoic acid (n=24), linked, glucose substituted  (cytosol)
   Genes: 1423776_._3_._peg_._3668

198. anteisopentadecanoyl-lipoteichoic acid synthesis (n=24), unlinked, D-alanine substituted
   24 ATP + 24 D-Alanine + Anteisopentadecanoyllipoteichoic acid (n=24), linked, unsubstituted → 24 PPi + 24 AMP + 47 H+ + Anteisopentadecanoyllipoteichoic acid (n=24), linked, D-alanine substituted  (cytosol)
   Genes: 1423776_._3_._peg_._600 or 1423776_._3_._peg_._601

199. ATP:protein-L-histidine N(pi)-phosphotransferase, EC 2.7.13.1
   ATP + Protein histidine ⇌ ADP + H+ + Protein N-pros-phosphohistidine  (cytosol)
   Genes: 1423776_._3_._peg_._2736 or 1423776_._3_._peg_._2737 or 1423776_._3_._peg_._3587 or 1423776_._3_._peg_._3840

200. L-Serine hydro-lyase (adding homocysteine), EC 4.2.1.22
   L-Serine + Selenohomocysteine ⇌ H2O + Selenocystathionine  (cytosol)
   Genes: 1423776_._3_._peg_._1462

201. FACOAL140(ISO), EC 6.2.1.3
   ATP + CoA + fa1 → PPi + AMP + fa1coa  (cytosol)
   Genes: 1423776_._3_._peg_._2537

202. rxn06750, EC 2.4.99.8
   CMP-N-acetylneuraminate + GM2 ⇌ CMP + H+ + GD2  (cytosol)
   Genes: 1423776_._3_._peg_._1224 or 1423776_._3_._peg_._1225

203. 4-methyl-trans-pent-2-enoyl-ACP:NAD+ oxidoreductase (A-specific), EC 1.3.1.0
   NADH + H+ + 4-methyl-trans-pent-2-enoyl-ACP → NAD + 4-methyl-pentanoyl-ACP  (cytosol)
   Genes: 1423776_._3_._peg_._755 or 1423776_._3_._peg_._756

204. 4-methyl-pentanoyl-ACP:malonyl-[acyl-carrier-protein] C-acyltransferase (decarboxylating), EC 2.3.1.0
   Malonyl-acyl-carrierprotein- + 4-methyl-pentanoyl-ACP → CO2 + ACP + 6-methyl-3-oxo-heptanoyl-ACP  (cytosol)
   Genes: (1423776_._3_._peg_._1193 or 1423776_._3_._peg_._1194) and 1423776_._3_._peg_._1201

205. 12-methyl-trans-tridec-2-enoyl-ACP:NAD+ oxidoreductase (A-specific), EC 1.3.1.0
   NADH + H+ + 12-methyl-trans-tridec-2-enoyl-ACP → NAD + 12-methyl-tridecanoyl-ACP  (cytosol)
   Genes: 1423776_._3_._peg_._755 or 1423776_._3_._peg_._756

206. 12-methyl-tridecanoyl-ACP:malonyl-[acyl-carrier-protein] C-acyltransferase (decarboxylating), EC 2.3.1.0
   Malonyl-acyl-carrierprotein- + 12-methyl-tridecanoyl-ACP → CO2 + ACP + 14-methyl-3-oxo-pentadecanoyl-ACP  (cytosol)
   Genes: (1423776_._3_._peg_._1193 or 1423776_._3_._peg_._1194) and 1423776_._3_._peg_._1201

207. [Protein]-L-serine epimerase, EC 5.1.1.16
   Protein serine ⇌ [Protein]-D-serine  (cytosol)
   Genes: 1423776_._3_._peg_._2713 or 1423776_._3_._peg_._567

208. ADP:D-ribose-5-phosphate adenylyltransferase, EC 2.7.7.35
   ADP + ribose-5-phosphate ⇌ Phosphate + ADPribose  (cytosol)
   Genes: 1423776_._3_._peg_._2652 or 1423776_._3_._peg_._2653

209. FACOAL170(ISO), EC 6.2.1.3
   ATP + CoA + fa11 → PPi + AMP + fa11coa  (cytosol)
   Genes: 1423776_._3_._peg_._2537

210. isopentadecanoyl-lipoteichoic acid synthesis (n=24), linked, unsubstituted, EC 2.7.8.12
   24 CDPglycerol + Diglucosyl-1,2 diisopentadecanoylglycerol ⇌ 24 CMP + 24 H+ + Isopentadecanoyllipoteichoic acid (n=24), linked, unsubstituted  (cytosol)
   Genes: 1423776_._3_._peg_._2257 or 1423776_._3_._peg_._2258

211. isopentadecanoyl-lipoteichoic acid synthesis (n=24), linked, glucose substituted, EC 2.4.1.52
   24 UDP-glucose + Isopentadecanoyllipoteichoic acid (n=24), linked, unsubstituted ⇌ 24 UDP + Isopentadecanoyllipoteichoic acid (n=24), linked, glucose substituted  (cytosol)
   Genes: 1423776_._3_._peg_._3668

212. isopentadecanoyl-lipoteichoic acid synthesis (n=24), unlinked, D-alanine substituted
   24 ATP + 24 D-Alanine + Isopentadecanoyllipoteichoic acid (n=24), linked, unsubstituted → 24 PPi + 24 AMP + 48 H+ + Isopentadecanoyllipoteichoic acid (n=24), linked, D-alanine substituted  (cytosol)
   Genes: 1423776_._3_._peg_._600 or 1423776_._3_._peg_._601

213. CMP-N-acetylneuraminate:alpha-N-acetylneuraminyl-2,3-beta-D-galactoside alpha-2,8-N-acetylneuraminyltransferase, EC 2.4.99.8
   CMP-N-acetylneuraminate + alpha-N-Acetylneuraminyl-2,3-beta-D-galactosyl-R ⇌ CMP + H+ + alpha-N-Acetylneuraminyl-2,8-alpha-N-acetylneuraminyl-2,3-beta-D- galactosyl-R  (cytosol)
   Genes: 1423776_._3_._peg_._1224 or 1423776_._3_._peg_._1225

214. Lysolecithin 2,3-acylmutase, EC 5.4.1.1
   3-Lysolecithin ⇌ 2-Lysolecithin  (cytosol)
   Genes: 1423776_._3_._peg_._3108

215. FACOAL150(ISO), EC 6.2.1.3
   ATP + CoA + fa3 → PPi + AMP + fa3coa  (cytosol)
   Genes: 1423776_._3_._peg_._2537

216. CoA,glutathione:NADP+ oxidoreductase (disulfide-forming), EC 1.8.1.10
   NADP + CoA + GSH ⇌ NADPH + CoA-glutathione  (cytosol)
   Genes: 1423776_._3_._peg_._2546

217. 3-Hydroxy-2-methylpropanoate:NAD+ oxidoreductase, EC 1.1.1.31
   NAD + 3-Hydroxyisobutyrate ⇌ NADH + H+ + 3-Oxo-2-methylpropanoate  (cytosol)
   Genes: 1423776_._3_._peg_._1031 or 1423776_._3_._peg_._2573 or 1423776_._3_._peg_._2574

218. Dihydrolipoamide:NAD+ oxidoreductase, EC 1.8.1.4
   NAD + Dihydrolipoamide ⇌ NADH + H+ + Lipoamide  (cytosol)
   Genes: 1423776_._3_._peg_._2416

219. diacylglycerol kinase (n-C12:0), EC 2.7.1.107
   ATP + 1,2-Diacyl-sn-glycerol didodecanoyl ⇌ ADP + 1,2-didodecanoyl-sn-glycerol 3-phosphate  (cytosol)
   Genes: 1423776_._3_._peg_._2237

220. CDP-diacylglycerol synthetase (n-C12:0), EC 2.7.7.41
   CTP + 1,2-didodecanoyl-sn-glycerol 3-phosphate ⇌ PPi + H+ + CDP-1,2-didodecanoylglycerol  (cytosol)
   Genes: 1423776_._3_._peg_._2318 or 1423776_._3_._peg_._2319

221. 8-methyl-trans-non-2-enoyl-ACP:NAD+ oxidoreductase (A-specific), EC 1.3.1.0
   NADH + H+ + 8-methyl-trans-non-2-enoyl-ACP → NAD + 8-methyl-nonanoyl-ACP  (cytosol)
   Genes: 1423776_._3_._peg_._755 or 1423776_._3_._peg_._756

222. 8-methyl-nonanoyl-ACP:malonyl-[acyl-carrier-protein] C-acyltransferase (decarboxylating), EC 2.3.1.0
   Malonyl-acyl-carrierprotein- + 8-methyl-nonanoyl-ACP → CO2 + ACP + 10-methyl-3-oxo-undecanoyl-ACP  (cytosol)
   Genes: (1423776_._3_._peg_._1193 or 1423776_._3_._peg_._1194) and 1423776_._3_._peg_._1201

223. myristoyl-lipoteichoic acid synthesis (n=24), linked, unsubstituted, EC 2.7.8.12
   24 CDPglycerol + Diglucosyl-1,2 dimyristoylglycerol ⇌ 24 CMP + 24 H+ + Myristoyllipoteichoic acid (n=24), linked, unsubstituted  (cytosol)
   Genes: 1423776_._3_._peg_._2257 or 1423776_._3_._peg_._2258

224. myristoyl-lipoteichoic acid synthesis (n=24), unlinked, D-alanine substituted
   24 ATP + 24 D-Alanine + Myristoyllipoteichoic acid (n=24), linked, unsubstituted → 24 PPi + 24 AMP + 50 H+ + Myristoyllipoteichoic acid (n=24), linked, D-alanine substituted  (cytosol)
   Genes: 1423776_._3_._peg_._600 or 1423776_._3_._peg_._601

225. myristoyl-lipoteichoic acid synthesis (n=24), linked, glucose substituted, EC 2.4.1.52
   24 UDP-glucose + Myristoyllipoteichoic acid (n=24), linked, unsubstituted ⇌ 24 UDP + Myristoyllipoteichoic acid (n=24), linked, glucose substituted  (cytosol)
   Genes: 1423776_._3_._peg_._3668

226. Undecaprenyl-diphospho-N-acetylmuramoyl-(N-acetylglucosamine)-, EC 6.3.1.2
   ATP + NH3 + Undecaprenyl-diphospho-N-acetylmuramoyl--N-acetylglucosamine-L-ala-D-glu-meso-2-6-diaminopimeloyl-D-ala-D-ala → ADP + Phosphate + H+ + Undecaprenyl-diphospho-N-acetylmuramoyl-(N-acetylglucosamine)-L-alanyl-D-glutaminyl-meso-2,6-diaminopimeloyl-D-alanyl-D-alanine  (cytosol)
   Genes: 1423776_._3_._peg_._1178

227. CDP-glycerol:poly(glycerophosphate) glycerophosphotransferase, EC 2.7.8.12
   45 CDPglycerol + N-Acetyl-beta-D-mannosaminyl-1,4-N-acetyl-D- glucosaminyldiphosphoundecaprenol ⇌ 45 CMP + 45 H+ + Prenol-45n teichoic acid  (cytosol)
   Genes: (1423776_._3_._peg_._2257 or 1423776_._3_._peg_._2258) and 1423776_._3_._peg_._2260

228. Poly(glycerol-phosphate) alpha-glucosyltransferase, EC 2.4.1.52
   45 UDP-glucose + Prenol-45n teichoic acid ⇌ 45 UDP + Prenol-45n teichoic acid-glucose substituted  (cytosol)
   Genes: 1423776_._3_._peg_._3668

229. D-alanine-poly(phosphoribitol) ligase, EC 6.1.1.13
   45 ATP + 45 D-Alanine + Prenol-45n teichoic acid → 45 PPi + 45 AMP + 90 H+ + Prenol-45n teichoic acid-alanine substituted  (cytosol)
   Genes: (1423776_._3_._peg_._596 or 1423776_._3_._peg_._597) and (1423776_._3_._peg_._600 or 1423776_._3_._peg_._601) and 1423776_._3_._peg_._598

230. adenylate kinase (Inorganic triphosphate)
   AMP + Triphosphate ⇌ ADP + PPi  (cytosol)
   Genes: 1423776_._3_._peg_._2159

231. rxn04133
   H2O + 5-Hydroxyisourate → CO2 + H+ + Allantoin  (cytosol)

232. Allantoin amidohydrolase, EC 3.5.2.5
   H2O + Allantoin ⇌ Allantoate  (cytosol)
   Genes: 1423776_._3_._peg_._1645 or 1423776_._3_._peg_._1646

233. palmitoyl-lipoteichoic acid synthesis (n=24), linked, unsubstituted, EC 2.7.8.12
   24 CDPglycerol + Diglucosyl-1,2 dipalmitoylglycerol ⇌ 24 CMP + 24 H+ + Palmitoyllipoteichoic acid (n=24), linked, unsubstituted  (cytosol)
   Genes: 1423776_._3_._peg_._2257 or 1423776_._3_._peg_._2258

234. palmitoyl-lipoteichoic acid synthesis (n=24), linked, glucose substituted, EC 2.4.1.52
   24 UDP-glucose + Palmitoyllipoteichoic acid (n=24), linked, unsubstituted ⇌ 24 UDP + Palmitoyllipoteichoic acid (n=24), linked, glucose substituted  (cytosol)
   Genes: 1423776_._3_._peg_._3668

235. palmitoyl-lipoteichoic acid synthesis (n=24), unlinked, D-alanine substituted
   24 ATP + 24 D-Alanine + Palmitoyllipoteichoic acid (n=24), linked, unsubstituted → 24 PPi + 24 AMP + 48 H+ + Palmitoyllipoteichoic acid (n=24), linked, D-alanine substituted  (cytosol)
   Genes: 1423776_._3_._peg_._600 or 1423776_._3_._peg_._601

236. Acetamide amidohydrolase, EC 3.5.1.4
   H2O + Acetamide → NH3 + Acetate  (cytosol)
   Genes: 1423776_._3_._peg_._3589

237. hydrogen peroxide reductase (thioredoxin), EC 1.11.1.-
   H2O2 + trdrd → 2 H2O + trdox  (cytosol)
   Genes: Thioredoxin or Thioredoxin or Thioredoxin

238. trans-Octodec-2-enoyl-ACP:NAD+ oxidoreductase (A-specific), EC 1.3.1.0
   NADH + H+ + trans-Octodec-2-enoyl-ACP → NAD + Octodecanoyl-ACP  (cytosol)
   Genes: 1423776_._3_._peg_._755 or 1423776_._3_._peg_._756

239. isotetradecanoyl-Diacylglycerol kinase, EC 2.7.1.107
   ATP + 1,2-Diisotetradecanoyl-sn-glycerol ⇌ ADP + 1,2-diisotetradecanoyl-sn-glycerol 3-phosphate  (cytosol)
   Genes: 1423776_._3_._peg_._2237

240. isotetradecanoyl-phosphatidate cytidylyltransferase, EC 2.7.7.41
   CTP + 1,2-diisotetradecanoyl-sn-glycerol 3-phosphate ⇌ PPi + H+ + CDP-1,2-diisotetradecanoylglycerol  (cytosol)
   Genes: 1423776_._3_._peg_._2318 or 1423776_._3_._peg_._2319

241. rxn06759, EC 2.4.99.8
   CMP-N-acetylneuraminate + GM1 ⇌ CMP + H+ + GD1b  (cytosol)
   Genes: 1423776_._3_._peg_._1224 or 1423776_._3_._peg_._1225

242. S-Alkyl-L-cysteine S-oxide alkyl-sulfenate-lyase, EC 4.4.1.4
   S-Alkyl-L-cysteine S-oxide ⇌ Dehydroalanine + Alkyl sulfenate  (cytosol)
   Genes: 1423776_._3_._peg_._122

243. fatty-acid--CoA ligase (octadecenoate)
   ATP + CoA + octadecenoate → PPi + AMP + Octadecenoyl-CoA  (cytosol)
   Genes: 1423776_._3_._peg_._2537

244. diacylglycerol kinase (n-C14:0), EC 2.7.1.107
   ATP + 1,2-Diacyl-sn-glycerol ditetradecanoyl ⇌ ADP + 1,2-ditetradecanoyl-sn-glycerol 3-phosphate  (cytosol)
   Genes: 1423776_._3_._peg_._2237

245. CDP-diacylglycerol synthetase (n-C14:0), EC 2.7.7.41
   CTP + 1,2-ditetradecanoyl-sn-glycerol 3-phosphate ⇌ PPi + H+ + CDP-1,2-ditetradecanoylglycerol  (cytosol)
   Genes: 1423776_._3_._peg_._2318 or 1423776_._3_._peg_._2319

246. 2-dehydropantoate formaldehyde-lyase (3-methyl-2-oxobutanoate-forming), EC 2.1.2.11, 4.1.2.12
   2-Dehydropantoate ⇌ Formaldehyde + 3-Methyl-2-oxobutanoate  (cytosol)
   Genes: 1423776_._3_._peg_._813

247. formaldehyde:NAD+ oxidoreductase (mycothiol-formylating), EC 1.2.1.-, 1.2.1.66
   NAD + Formaldehyde + Mycothiol ⇌ NADH + H+ + S-Formylmycothiol  (cytosol)
   Genes: 1423776_._3_._peg_._3805 or 1423776_._3_._peg_._3806

248. diacylglycerol kinase (n-C16:1), EC 2.7.1.107
   ATP + 1,2-Diacyl-sn-glycerol dihexadec-9-enoyl ⇌ ADP + 1,2-dihexadec-9-enoyl-sn-glycerol 3-phosphate  (cytosol)
   Genes: 1423776_._3_._peg_._2237

249. CDP-diacylglycerol synthetase (n-C16:1), EC 2.7.7.41
   CTP + 1,2-dihexadec-9-enoyl-sn-glycerol 3-phosphate ⇌ PPi + H+ + CDP-1,2-dihexadec-9-enoylglycerol  (cytosol)
   Genes: 1423776_._3_._peg_._2318 or 1423776_._3_._peg_._2319

250. rxn11584, EC 3.1.8.1
   H2O + Aryl dialkyl phosphate ⇌ H+ + Phenol + Dialkyl phosphate  (cytosol)
   Genes: 1423776_._3_._peg_._2924

251. Adenosine 3',5'-bisphosphate 3'-phosphohydrolase, EC 3.1.3.7
   H2O + Adenosine 3-5-bisphosphate → Phosphate + AMP  (cytosol)

252. cob(II)yrinic acid a,c-diamide reductase
   NAD + H+ + 2 Cob(I)yrinate diamide → NADH + 2 Cob(II)yrinate diamide  (cytosol)

253. isoheptadecanoyl-UDP-glucosyltransferase (monoglucosyl)
   UDP-glucose + 1,2-Diisoheptadecanoyl-sn-glycerol → UDP + Monoglucosyl-1,2 diisoheptadecanoylglycerol  (cytosol)

254. isoheptadecanoyl-UDP-glucosyltransferase (diglucosyl)
   UDP-glucose + Monoglucosyl-1,2 diisoheptadecanoylglycerol → UDP + Diglucosyl-1,2 diisoheptadecanoylglycerol  (cytosol)

255. isoheptadecanoyl-lipoteichoic acid synthesis (n=24), linked, unsubstituted, EC 2.7.8.12
   24 CDPglycerol + Diglucosyl-1,2 diisoheptadecanoylglycerol ⇌ 24 CMP + 24 H+ + Isoheptadecanoyllipoteichoic acid (n=24), linked, unsubstituted  (cytosol)
   Genes: 1423776_._3_._peg_._2257 or 1423776_._3_._peg_._2258

256. isoheptadecanoyl-lipoteichoic acid synthesis (n=24), linked, glucose substituted, EC 2.4.1.52
   24 UDP-glucose + Isoheptadecanoyllipoteichoic acid (n=24), linked, unsubstituted ⇌ 24 UDP + Isoheptadecanoyllipoteichoic acid (n=24), linked, glucose substituted  (cytosol)
   Genes: 1423776_._3_._peg_._3668

257. isoheptadecanoyl-lipoteichoic acid synthesis (n=24), unlinked, D-alanine substituted
   24 ATP + 24 D-Alanine + Isoheptadecanoyllipoteichoic acid (n=24), linked, unsubstituted → 24 PPi + 24 AMP + 48 H+ + Isoheptadecanoyllipoteichoic acid (n=24), linked, D-alanine substituted  (cytosol)
   Genes: 1423776_._3_._peg_._600 or 1423776_._3_._peg_._601

258. isoheptadecanoyl-lipoteichoic acid synthesis (n=24), linked, N-acetylglucosamine substituted, EC 2.7.8.-
   24 UDP-N-acetylglucosamine + Isoheptadecanoyllipoteichoic acid (n=24), linked, unsubstituted → 24 UDP + Isoheptadecanoyllipoteichoic acid (n=24), linked, N-acetyl-D-glucosamine  (cytosol)

259. stearoyl-UDP-glucosyltransferase (monoglucosyl)
   UDP-glucose + 1,2-Diacyl-sn-glycerol dioctadecanoyl → UDP + Monoglucosyl-1,2 distearoylglycerol  (cytosol)

260. stearoyl-UDP-glucosyltransferase (diglucosyl)
   UDP-glucose + Monoglucosyl-1,2 distearoylglycerol → UDP + Diglucosyl-1,2 distearoylglycerol  (cytosol)

261. stearoyl-lipoteichoic acid synthesis (n=24), linked, unsubstituted, EC 2.7.8.12
   24 CDPglycerol + Diglucosyl-1,2 distearoylglycerol ⇌ 24 CMP + 24 H+ + Stearoyllipoteichoic acid (n=24), linked, unsubstituted  (cytosol)
   Genes: 1423776_._3_._peg_._2257 or 1423776_._3_._peg_._2258

262. stearoyl-lipoteichoic acid synthesis (n=24), linked, glucose substituted, EC 2.4.1.52
   24 UDP-glucose + Stearoyllipoteichoic acid (n=24), linked, unsubstituted ⇌ 24 UDP + Stearoyllipoteichoic acid (n=24), linked, glucose substituted  (cytosol)
   Genes: 1423776_._3_._peg_._3668

263. stearoyl-lipoteichoic acid synthesis (n=24), unlinked, D-alanine substituted
   24 ATP + 24 D-Alanine + Stearoyllipoteichoic acid (n=24), linked, unsubstituted → 24 PPi + 24 AMP + 48 H+ + Stearoyllipoteichoic acid (n=24), linked, D-alanine substituted  (cytosol)
   Genes: 1423776_._3_._peg_._600 or 1423776_._3_._peg_._601

264. stearoyl-lipoteichoic acid synthesis (n=24), linked, N-acetylglucosamine substituted, EC 2.7.8.-
   24 UDP-N-acetylglucosamine + Stearoyllipoteichoic acid (n=24), linked, unsubstituted → 24 UDP + Stearoyllipoteichoic acid (n=24), linked, N-acetyl-D-glucosamine  (cytosol)

265. Lysophospholipase L2 (2-acylglycerophosphoglycerol, n-C18:0), EC 3.1.1.5
   H+ + ocdca + Glycerophosphoglycerol → H2O + 2-Acyl-sn-glycero-3-phosphoglycerol octadecanoyl  (cytosol)

266. Phospholipase A1 (phosphatidylglycerol, n-C18:0) (periplasm), EC 3.1.1.32
   H+ + ocdca + 2-Acyl-sn-glycero-3-phosphoglycerol octadecanoyl → H2O + Phosphatidylglycerol dioctadecanoyl  (cytosol)

267. stearoyl-cardiolipin synthase
   2 Phosphatidylglycerol dioctadecanoyl → Glycerol + Stearoylcardiolipin (B. subtilis)  (cytosol)

268. 2-octaprenyl-6-methoxyphenol hydroxylase
   O2 + 2-Octaprenyl-6-methoxyphenol → H2O + 2-Octaprenyl-6-methoxy-1,4-benzoquinone  (cytosol)

269. phospho-L-threonine phosphatase (periplasmic)
   H2O + L-Threonine phosphate → Phosphate + L-Threonine  (cytosol)

270. 2-octaprenylphenol hydroxylase
   O2 + 2 2-Octaprenylphenol → 2 2-Octaprenyl-6-hydroxyphenol  (cytosol)

271. trans-hexaprenyltranstransferase, EC 2.5.1.-, 2.5.1.30
   Isopentenyldiphosphate + all-trans-Hexaprenyl diphosphate → PPi + H+ + all-trans-Heptaprenyl diphosphate  (cytosol)

272. rxn12008, EC 2.5.1.-
   Isopentenyldiphosphate + all-trans-Heptaprenyl diphosphate → PPi + H+ + Farnesylfarnesylgeraniol  (cytosol)

273. anteisoheptadecanoyl-UDP-glucosyltransferase (monoglucosyl)
   UDP-glucose + 1,2-Dianteisoheptadecanoyl-sn-glycerol → UDP + Monoglucosyl-1,2 dianteisoheptadecanoylglycerol  (cytosol)

274. anteisoheptadecanoyl-UDP-glucosyltransferase (diglucosyl)
   UDP-glucose + Monoglucosyl-1,2 dianteisoheptadecanoylglycerol → UDP + Diglucosyl-1,2 dianteisoheptadecanoylglycerol  (cytosol)

275. anteisoheptadecanoyl-lipoteichoic acid synthesis (n=24), linked, unsubstituted, EC 2.7.8.12
   24 CDPglycerol + Diglucosyl-1,2 dianteisoheptadecanoylglycerol ⇌ 24 CMP + 24 H+ + Anteisoheptadecanoyllipoteichoic acid (n=24), linked, unsubstituted  (cytosol)
   Genes: 1423776_._3_._peg_._2257 or 1423776_._3_._peg_._2258

276. anteisoheptadecanoyl-lipoteichoic acid synthesis (n=24), linked, glucose substituted, EC 2.4.1.52
   24 UDP-glucose + Anteisoheptadecanoyllipoteichoic acid (n=24), linked, unsubstituted ⇌ 24 UDP + Anteisoheptadecanoyllipoteichoic acid (n=24), linked, glucose substituted  (cytosol)
   Genes: 1423776_._3_._peg_._3668

277. anteisoheptadecanoyl-lipoteichoic acid synthesis (n=24), unlinked, D-alanine substituted
   24 ATP + 24 D-Alanine + Anteisoheptadecanoyllipoteichoic acid (n=24), linked, unsubstituted → 24 PPi + 24 AMP + 48 H+ + Anteisoheptadecanoyllipoteichoic acid (n=24), linked, D-alanine substituted  (cytosol)
   Genes: 1423776_._3_._peg_._600 or 1423776_._3_._peg_._601

278. anteisoheptadecanoyl-lipoteichoic acid synthesis (n=24), linked, N-acetylglucosamine substituted, EC 2.7.8.-
   24 UDP-N-acetylglucosamine + Anteisoheptadecanoyllipoteichoic acid (n=24), linked, unsubstituted → 24 UDP + Anteisoheptadecanoyllipoteichoic acid (n=24), linked, N-acetyl-D-glucosamine  (cytosol)

279. TECA4S
   H2O + 30 UDP-glucose + 30 UDP-N-acetyl-D-galactosamine → 30 UDP + 30 H+ + 30 UMP + tcam  (cytosol)

280. Lysophospholipase L2 (2-acylglycerophosphoethanolamine, n-C18:0), EC 3.1.1.5
   H+ + Glycerophosphoethanolamine + ocdca → H2O + 2-Acyl-sn-glycero-3-phosphoethanolamine (n-C18:0)  (cytosol)

281. Phospholipase A1 (phosphatidylethanolamine, n-C18:0) (periplasm), EC 3.1.1.32
   H+ + ocdca + 2-Acyl-sn-glycero-3-phosphoethanolamine (n-C18:0) → H2O + phosphatidylethanolamine dioctadecanoyl  (cytosol)

282. L-Serine hydro-lyase (adding homocysteine), EC 4.2.1.22
   L-Serine + Homocysteine ⇌ H2O + Cystathionine  (cytosol)
   Genes: 1423776_._3_._peg_._1462 or 1423776_._3_._peg_._1462

283. Cystathionine L-homocysteine-lyase (deaminating), EC 4.4.1.8
   H2O + Cystathionine → NH3 + Pyruvate + Homocysteine  (cytosol)
   Genes: 1423776_._3_._peg_._122

284. Methyltransferase, EC 2.1.1.-
   S-Adenosyl-L-methionine + Tetrahydropteroyltri-L-glutamate → S-Adenosyl-homocysteine + H+ + 5-Methyltetrahydropteroyltri-L-glutamate  (cytosol)
   Genes: 1423776_._3_._peg_._1655 or 1423776_._3_._peg_._1656

285. S-Adenosyl-L-methionine:unsaturated-phospholipid methyltransferase (methenylating), EC 2.1.1.16
   S-Adenosyl-L-methionine + Phospholipid olefinic fatty acid ⇌ S-Adenosyl-homocysteine + H+ + Phospholipid methylene fatty acid  (cytosol)
   Genes: 1423776_._3_._peg_._1817

286. Cobalt-precorrin-2 C(20)-methyltransferase, EC 2.1.1.151
   S-Adenosyl-homocysteine + Cobalt-precorrin 3 → S-Adenosyl-L-methionine + 2 H+ + Cobalt-precorrin 2  (cytosol)

287. S-adenosylmethione:2-demthylmenaquinone methyltransferase (menaquinone 7)
   S-Adenosyl-homocysteine + H+ + Menaquinone 7 → S-Adenosyl-L-methionine + 2dmmq7  (cytosol)

288. 1,4-dihydroxy-2-naphthoate octaprenyltransferase
   NADH + CO2 + PPi + H+ + 2dmmq7 → NAD + 1-4-Dihydroxy-2-naphthoate + all-trans-Heptaprenyl diphosphate  (cytosol)

289. precorrin-5 C1-methyltransferase, EC 2.1.1.-
   S-Adenosyl-homocysteine + H+ + Acetaldehyde + Cobalt-precorrin 6 → H2O + S-Adenosyl-L-methionine + Cobalt-precorrin 5  (cytosol)

290. precorrin-6Y C5,15-methyltransferase (decarboxylating), EC 2.1.1.132
   CO2 + 2 S-Adenosyl-homocysteine + H+ + Cobalt-precorrin 8 → 2 S-Adenosyl-L-methionine + Cobalt-precorrin 6B  (cytosol)

291. biotin-carboxyl-carrier-protein:carbon-dioxide ligase (ADP-forming), EC 6.3.4.14
   ATP + H2CO3 + Holo-[carboxylase] ⇌ ADP + Phosphate + H+ + Carboxybiotin-carboxyl-carrier protein  (cytosol)
   Genes: (1423776_._3_._peg_._1204 or 1423776_._3_._peg_._1205) and 1423776_._3_._peg_._1202

292. Acetyl-CoA:carbon-dioxide ligase (ADP-forming), EC 6.4.1.2
   Acetyl-CoA + Carboxybiotin-carboxyl-carrier protein → Malonyl-CoA + Holo-[carboxylase]  (cytosol)
   Genes: 1423776_._3_._peg_._1206 and 1423776_._3_._peg_._1207